KBase model GCF_000730385.1: D-Alanine metabolism
Organism: Alteromonas australica
3 reactions and 2 genes.
The model file names no subsystems; reactions are grouped by the subsystem or pathway that their identifiers have in BiGG, VMH, KEGG or MetaCyc, so a group may be only a fragment of its pathway.

1. alanine racemase (rxn00283_c0), EC 5.1.1.1
   L-Alanine <-> D-Alanine  (cytosol)
   Genes: alr [EP13_RS02615]

2. D-Alanine:2-oxoglutarate aminotransferase (rxn00849_c0), EC 2.6.1.21
   2-Oxoglutarate + D-Alanine <-> Pyruvate + D-Glutamate  (cytosol)
   Genes: EP13_RS10700

3. D-AlanineD-Alanine ligase (ADP-forming) (rxn00851_c0), EC 6.3.2.4
   ATP + 2 D-Alanine -> ADP + Phosphate + H+ + Ala-Ala  (cytosol)

Genes: EP13_RS10700, alr